AGORA2 Acinetobacter lwoffii CIP 70 31: Arginine and proline metabolism
Organism: Acinetobacter lwoffii CIP 70 31
29 reactions and 43 genes.

reaction | equation | compartment | EC | gene rule | PMID
1-Pyrroline-4-hydroxy-2-carboxylate aminohydrolase (decyclizing) | 1-Pyrroline-4-hydroxy-2-carboxylate + H2O + H+ <-> 2,5-Dioxopentanoate + Ammonium | cytosol | 3.5.4.22 | F924_RS04710 | -
5-Aminopentanoate:lipoate oxidoreductase (cyclizing) | 5-Aminopentanoate + Lipoate <-> dihydrolipoate + H+ + D-proline | cytosol | 1.4.1.12, 1.21.4.1 | WP_004279649.1 | -
5-deoxyadenosine nuclosidase | 5-Deoxyadenosine + H2O -> 5-deoxyribose + Adenine | cytosol | - | - | -
acetylglutamate kinase | N-acetyl-L-glutamate(2-) + ATP -> N-acetyl-L-gamma-glutamyl phosphate(3-) + ADP | cytosol | 2.7.2.8 | 1217667.3.100_19_1.peg | -
acetylornithine transaminase | N(2)-acetyl-L-ornithine + 2-Oxoglutarate <-> 2-acetamido-5-oxopentanoate + L-glutamate | cytosol | 2.6.1.11 | 1217667.3.3015_7.peg | -
glutamate 5-kinase | ATP + L-glutamate -> ADP + L-Glutamate 5-phosphate | cytosol | 2.7.2.11 | 1217667.3.1648.peg | -
Glutamate-5-semialdehyde dehydrogenase, reversible | L-Glutamate 5-phosphate + H+ + NADPH <-> L-Glutamate 5-semialdehyde + NADP+ + phosphate | cytosol | 1.2.1.41 | 1217667.3.400.peg | -
L-Ornithine:2-oxo-acid aminotransferase | 2-Oxocarboxylate + Ornithine <-> L-Glutamate 5-semialdehyde + H+ + L-2-Amino acid | cytosol | - | WP_005103564.1 | -
L-ornithine:2-oxoglutarate aminotransferase | 2-Oxoglutarate + Ornithine <-> 3,4-Dihydro-2H-Pyrrole-2-carboxylate + L-glutamate + H2O + H+ | cytosol | - | WP_005103564.1 | -
Adenosylmethionine Decarboxylase | S-Adenosyl-L-methionine + H+ -> S-Adenosylmethioninamine + CO2 | cytosol | 4.1.1.50 | - | -
L-Arginine:glycine amidinotransferase | 4-Aminobutanoate + L-arginine <-> 4-Guanidinobutanoate + Ornithine | cytosol | - | F924_RS07900 or tal [WP_004645437.1] | -
ornithine transaminase | 2-Oxoglutarate + Ornithine -> L-Glutamate 5-semialdehyde + L-glutamate | cytosol | 2.6.1.13 | WP_005103564.1 | -
Arginine deiminase | L-arginine + H2O -> L-citrulline + Ammonium | cytosol | 3.5.3.6 | - | -
Arginine racemase | L-arginine <-> D-arginine | cytosol | - | F924_RS17405 or F924_RS11465 | -
Carbamate kinase | ATP + CO2 + Ammonium <-> ADP + Carbamoyl phosphate + 2 H+ | cytosol | 2.7.2.2 | - | -
N-acetylornithine carbamoyltransferase | N(2)-acetyl-L-ornithine + Carbamoyl phosphate -> N-Acetyl-L-citrulline + phosphate | cytosol | 2.1.3.9 | F924_RS11770 or WP_004279970.1 | -
Creatinine iminohydrolase | creatinine + H2O + H+ <-> N-Methylhydantoin + Ammonium | cytosol | - | F924_RS16075 or F924_RS03770 or WP_004281536.1 | -
L-Erythro-4-Hydroxyglutamate:2-Oxoglutarate Aminotransferase | 2-Oxoglutarate + erythro-4-hydroxy-L-glutamate(1-) -> 4-hydroxy-2-oxoglutarate(2-) + L-glutamate | cytosol | 2.6.1.1 | F924_RS09525 or F924_RS08500 or F924_RS16315 or F924_RS00845 | -
gamma-glutamyl-gamma aminobutyric acid dehydrogenase | gamma-glutamyl-gamma-butyraldehyde + H2O + NADP+ <-> gamma-glutamyl-gamma aminobutyric acid + 2 H+ + NADPH | cytosol | 1.2.1.- | F924_RS06255 or WP_005103005.1 | -
Gamma-glutamyl-gamma aminobutyric acid dehydrogenase, NAD | gamma-glutamyl-gamma-butyraldehyde + H2O + NAD+ <-> gamma-glutamyl-gamma aminobutyric acid + 2 H+ + NADH | cytosol | 1.2.1.- | WP_005103005.1 or F924_RS06255 | -
S-Adenosyl-L-methionine:[myelin-basic-protein]-arginine N-omega methyltransferase | S-Adenosyl-L-methionine + [Myeline basic protein] L-arginine <-> S-Adenosyl-L-homocysteine + H+ + [Myeline basic protein] N(omega)-methyl-L-arginine | cytosol | - | WP_005104673.1 | -
methylthioadenosine nucleosidase | 5-Methylthioadenosine + H2O -> 5-Methylthio-D-ribose + Adenine | cytosol | 3.2.2.16 | F924_RS16520 and F924_RS16520 | -
L-ProlineNADP+ 5-oxidoreductase | NADP+ + L-proline <-> 1-Pyrroline-5-carboxylate + 2 H+ + NADPH | cytosol | 1.5.1.2 | WP_004732930.1 or F924_RS07425 | -
L-ProlineNAD+ 5-Oxidoreductase | NAD+ + L-proline -> 1-Pyrroline-5-carboxylate + 2 H+ + NADH | cytosol | 1.5.1.2, 1.5.99.8 | WP_004732930.1 or F924_RS07425 | -
Proline Dehydrogenase | FAD + L-proline -> 1-Pyrroline-5-carboxylate + FADH2 + H+ | cytosol | 1.5.-.-, 1.5.99.8 | F924_RS02870 | -
Proline dehydrogenase (trans-4-Hydroxy-L-proline) | trans-4-hydroxy-L-proline + FAD <-> L-1-Pyrroline-3-hydroxy-5-carboxylate + FADH2 + H+ | cytosol | 1.5.99.8 | F924_RS02870 | -
Urea:carbon-dioxide ligase (ADP-forming), irreversible | ATP + Bicarbonate + Urea -> ADP + Allophanate + H+ + phosphate | cytosol | - | WP_005100237.1 or F924_RS00890 or WP_035341799.1 or F924_RS13645 | -
allophanate hydrolase | Allophanate + H2O + 3 H+ -> 2 CO2 + 2 Ammonium | cytosol | 3.5.1.54 | WP_005100246.1 or F924_RS00920 | -
urease | H2O + 2 H+ + Urea -> CO2 + 2 Ammonium | cytosol | 3.5.1.5 | (F924_RS01535 and F924_RS01545 and F924_RS01540) or (F924_RS01565 and (WP_005100596.1 or F924_RS01550) and (WP_005100598.1 or F924_RS01560) and (F924_RS01570 or WP_005100601.1)) | -

Genes: F924_RS04710, WP_004279649.1, 1217667.3.100_19_1.peg, F924_RS11770, WP_004279970.1, 1217667.3.3015_7.peg, WP_005100246.1, F924_RS00920, F924_RS07900, tal, F924_RS17405, F924_RS11465, F924_RS16075, F924_RS03770, WP_004281536.1, F924_RS09525, F924_RS08500, F924_RS16315, F924_RS00845, 1217667.3.400.peg, F924_RS06255, WP_005103005.1, 1217667.3.1648.peg, WP_005104673.1, F924_RS16520, WP_005103564.1, WP_004732930.1, F924_RS07425, F924_RS02870, WP_005100237.1, F924_RS00890, WP_035341799.1, F924_RS13645, F924_RS01535, F924_RS01545, F924_RS01540, F924_RS01565, WP_005100596.1, F924_RS01550, WP_005100598.1, F924_RS01560, F924_RS01570, WP_005100601.1